One carbon pool by folate in Mycoplasma yeatsii GM274B
Subsystem of KBase model GCF_000875755.1, a genome-scale metabolic model of Mycoplasma yeatsii GM274B. It holds 6 reactions and 3 genes.
The model file names no subsystems; reactions are grouped by the subsystem or pathway that their identifiers have in BiGG, VMH, KEGG or MetaCyc, so a group may be only a fragment of its pathway.

- NADP + 5-10-Methylenetetrahydrofolate <-> NADPH + 5-10-Methenyltetrahydrofolate in the cytosol. 5,10-methylenetetrahydrofolate:NADP+ oxidoreductase (EC 1.5.1.5), encoded by MYE_RS00950. KEGG R01220.
- H2O + 5-10-Methenyltetrahydrofolate <-> H+ + 10-Formyltetrahydrofolate in the cytosol. 5,10-Methenyltetrahydrofolate 5-hydrolase(decyclizing) (EC 3.5.4.9), encoded by MYE_RS00950. KEGG R01655.
- ATP + 5-Formyltetrahydrofolate -> ADP + Phosphate + 5-10-Methenyltetrahydrofolate in the cytosol. 5-Formyltetrahydrofolate cyclo-ligase (ADP-forming) (EC 6.3.3.2), encoded by MYE_RS02580. KEGG R02301.
- NADP + Tetrahydrofolate <-> NADPH + H+ + Dihydrofolate in the cytosol. 5,6,7,8-Tetrahydrofolate:NADP+ oxidoreductase (EC 1.5.1.3), encoded by MYE_RS02490. KEGG R00939.
- NADP + Dihydrofolate <-> NADPH + H+ + Folate in the cytosol. Dihydrofolate:NADP+ oxidoreductase (EC 1.5.1.3), encoded by MYE_RS02490. KEGG R02236.
- NADPH + H+ + 5-10-Methylenetetrahydrofolate -> NADP + 5-Methyltetrahydrofolate in the cytosol. 5-methyltetrahydrofolate:NADP+ oxidoreductase (EC 1.5.1.20), no gene assigned. KEGG R01224.

Genes: MYE_RS00950, MYE_RS02580, MYE_RS02490